AGORA2 Enterococcus faecium E1321: Methionine and cysteine metabolism
Organism: Enterococcus faecium E1321
12 reactions and 20 genes.

reaction | equation | compartment | EC | gene rule | PMID
S-adenosylhomocysteine nucleosidase reversible | S-Adenosyl-L-homocysteine + H2O ⇌ Adenine + S-Ribosyl-L-homocysteine | cytosol | 3.2.2.9 | OM1_RS12280 and OM1_RS12280 | -
S-ribosylhomocysteine cleavage enzyme | S-Ribosyl-L-homocysteine → 4,5-dihydroxy-2,3-pentanedione + L-homocysteine | cytosol | 4.4.1.21 | OM1_RS12625 | -
Cystathionine Beta-Synthase | L-homocysteine + L-serine → L-cystathionine + H2O | cytosol | 4.2.1.22 | 1138930.3.1237_8.peg or 1138930.3.308_5.peg | -
Cystathionine G-Lyase | L-cystathionine + H2O → 2-Oxobutanoate + L-cysteine + Ammonium | cytosol | 4.4.1.1 | OM1_RS12620 | -
Cysteine Desulfhydrase | L-cysteine + H2O → Hydrogen sulfide + Ammonium + Pyruvate | cytosol | 4.4.1.1 | OM1_RS12620 or OM1_RS14065 | -
cysteine synthase | O-Acetyl-L-serine + Hydrogen sulfide → Acetate + L-cysteine + H+ | cytosol | 2.5.1.47 | 1138930.3.1237_8.peg or 1138930.3.308_5.peg | -
cysteine synthase (Thiosulfate) | O-Acetyl-L-serine + Reduced thioredoxin + thiosulfate(2-) ⇌ Acetate + L-cysteine + H+ + Sulfite + Oxidized thioredoxin | cytosol | 2.5.1.47 | OM1_RS07540 | -
L-methionine-S-oxide reductase, reversible | L-Methionine Sulfoxide + Reduced thioredoxin ⇌ H2O + L-methionine + Oxidized thioredoxin | cytosol | 1.8.4.13, 1.8.4.14 | OM1_RS06620 or OM1_RS10375 or OM1_RS12740 or OM1_RS15495 or OM1_RS10445 | -
Methionine Adenosyltransferase | ATP + H2O + L-methionine → S-Adenosyl-L-methionine + phosphate + Diphosphate | cytosol | 2.5.1.6 | OM1_RS18475 | -
5 methyltetrahydropteroyltriglutamate homocysteine S methyltransferase | 5 Methyltetrahydropteroyltri L glutamate + L-homocysteine → L-methionine + Tetrahydropteroyltri L glutamate | cytosol | 2.1.1.14 | 1138930.3.1035_20.peg or 1138930.3.586_20.peg | -
Serine acetyltransferase (EC 2.3.1.30) | Acetyl-CoA + L-serine → O-Acetyl-L-serine + CoA | cytosol | 2.3.1.30 | 1138930.3.1230_3.peg or 1138930.3.1952_2.peg or 1138930.3.1972_1.peg | -
L-Serine Ammonia-Lyase Ec:4.3.1.17 | L-serine → Ammonium + Pyruvate | cytosol | 4.3.1.17 | OM1_RS14925 and OM1_RS14930 | -